One subsystem of faecalibacterium_taiwanense (brovolia/bacmodel), a genome-scale metabolic model of Faecalibacterium taiwanense: 56 reactions and 9 genes.

- D-Glucose + ATP => H+ + ADP + D-glucose-6-phosphate in the cytosol. ATP:D-glucose 6-phosphotransferase (EC 2.7.1.1, 2.7.1.2), encoded by scaffold4_size319973_18.
- D-glucose-6-phosphate <=> D-fructose-6-phosphate in the cytosol. D-glucose-6-phosphate aldose-ketose-isomerase (EC 5.3.1.9), encoded by scaffold1_size448814_269 or scaffold8_size144476_58.
- beta-D-Glucose 6-phosphate <=> D-fructose-6-phosphate in the cytosol. beta-D-Glucose 6-phosphate ketol-isomerase (EC 5.3.1.9), encoded by scaffold1_size448814_269 or scaffold8_size144476_58.
- D-glucose-6-phosphate <=> beta-D-Glucose 6-phosphate in the cytosol. alpha-D-Glucose 6-phosphate ketol-isomerase (EC 5.3.1.9), encoded by scaffold1_size448814_269 or scaffold8_size144476_58.
- ATP + Acetate <=> ADP + Acetylphosphate in the cytosol. ATP:acetate phosphotransferase (EC 2.7.2.1), encoded by scaffold5_size311984_32.
- 2-Phospho-D-glycerate <=> H2O + Phosphoenolpyruvate in the cytosol. 2-phospho-D-glycerate hydro-lyase (phosphoenolpyruvate-forming) (EC 4.2.1.11), encoded by scaffold5_size311984_173.
- H+ + ADP + Phosphoenolpyruvate => Pyruvate + ATP in the cytosol. ATP:pyruvate 2-O-phosphotransferase (EC 2.7.1.40), encoded by scaffold2_size492260_241.
- H+ + Phosphoenolpyruvate + GDP => Pyruvate + GTP in the cytosol. GTP:pyruvate 2-O-phosphotransferase (EC 2.7.1.40), encoded by scaffold2_size492260_241.
- H+ + Phosphoenolpyruvate + CDP => Pyruvate + CTP in the cytosol. CTP:pyruvate 2-O-phosphotransferase (EC 2.7.1.40), encoded by scaffold2_size492260_241.
- H+ + UDP + Phosphoenolpyruvate => Pyruvate + UTP in the cytosol. UTP:pyruvate 2-O-phosphotransferase (EC 2.7.1.40), encoded by scaffold2_size492260_241.
- H+ + Phosphoenolpyruvate + IDP => Pyruvate + ITP in the cytosol. ITP:pyruvate 2-O-phosphotransferase (EC 2.7.1.40), encoded by scaffold2_size492260_241.
- D-Glucose + ITP => H+ + D-glucose-6-phosphate + IDP in the cytosol. ITP:D-glucose 6-phosphotransferase (EC 2.7.1.1, 2.7.1.2), encoded by scaffold4_size319973_18.
- ITP + D-Fructose => H+ + IDP + D-fructose-6-phosphate in the cytosol. ITP:D-fructose 6-phosphotransferase (EC 2.7.1.1, 2.7.1.2), encoded by scaffold4_size319973_18.
- ITP + D-Mannose => H+ + IDP + D-mannose-6-phosphate in the cytosol. ITP:D-mannose 6-phosphotransferase (EC 2.7.1.1, 2.7.1.2), encoded by scaffold4_size319973_18.
- ITP + GLUM => H+ + IDP + D-Glucosamine phosphate in the cytosol. ITP:D-glucosamine 6-phosphotransferase (EC 2.7.1.1, 2.7.1.2), encoded by scaffold4_size319973_18.
- ITP + D-Hexose => IDP + D-Hexose 6-phosphate in the cytosol. ITP:D-hexose 6-phosphotransferase (EC 2.7.1.1, 2.7.1.2), encoded by scaffold4_size319973_18.
- ITP + Sorbitol => H+ + IDP + Sorbitol 6-phosphate in the cytosol. ITP:D-hexose 6-phosphotransferase (EC 2.7.1.1, 2.7.1.2), encoded by scaffold4_size319973_18.
- ITP + ALPHA-D-GLUCOSE => H+ + IDP + 6-O-phosphonato-alpha-D-glucopyranose in the cytosol. ITP:D-glucose 6-phosphotransferase (EC 2.7.1.1, 2.7.1.2), encoded by scaffold4_size319973_18.
- 6-O-phosphonato-alpha-D-glucopyranose <=> 6-O-phosphonato-beta-D-fructofuranose in the cytosol. alpha-D-Glucose 6-phosphate ketol-isomerase (EC 5.3.1.9), encoded by scaffold1_size448814_269 or scaffold8_size144476_58.
- beta-D-Glucose + ITP => H+ + IDP + beta-D-Glucose 6-phosphate in the cytosol. ITP:D-glucose 6-phosphotransferase (EC 2.7.1.1, 2.7.1.2), encoded by scaffold4_size319973_18.
- ITP + D-Fructose => H+ + IDP + 6-O-phosphonato-beta-D-fructofuranose in the cytosol. ITP:D-fructose 6-phosphotransferase (EC 2.7.1.1, 2.7.1.2), encoded by scaffold4_size319973_18.
- ITP + ALPHA-D-MANNOSE => H+ + IDP + D-mannose-6-phosphate in the cytosol. ITP:D-mannose 6-phosphotransferase (EC 2.7.1.1, 2.7.1.2), encoded by scaffold4_size319973_18.
- ITP + beta-D-Mannose => H+ + IDP + D-mannose-6-phosphate in the cytosol. ITP:D-mannose 6-phosphotransferase (EC 2.7.1.1, 2.7.1.2), encoded by scaffold4_size319973_18.
- ITP + beta-D-Glucosamine => H+ + IDP + D-Glucosamine phosphate in the cytosol. ITP:D-glucosamine 6-phosphotransferase (EC 2.7.1.1, 2.7.1.2), encoded by scaffold4_size319973_18.
- H+ + Phosphoenolpyruvate + dADP => Pyruvate + dATP in the cytosol. dATP:pyruvate 2-O-phosphotransferase (EC 2.7.1.40), encoded by scaffold2_size492260_241.
- D-Glucose + dATP => H+ + D-glucose-6-phosphate + dADP in the cytosol. dATP:D-glucose 6-phosphotransferase (EC 2.7.1.1, 2.7.1.2), encoded by scaffold4_size319973_18.
- D-Fructose + dATP => H+ + D-fructose-6-phosphate + dADP in the cytosol. dATP:D-fructose 6-phosphotransferase (EC 2.7.1.1, 2.7.1.2), encoded by scaffold4_size319973_18.
- dATP + D-Mannose => H+ + dADP + D-mannose-6-phosphate in the cytosol. dATP:D-mannose 6-phosphotransferase (EC 2.7.1.1, 2.7.1.2), encoded by scaffold4_size319973_18.
- dATP + GLUM => H+ + D-Glucosamine phosphate + dADP in the cytosol. dATP:D-glucosamine 6-phosphotransferase (EC 2.7.1.1, 2.7.1.2), encoded by scaffold4_size319973_18.
- dATP + D-Hexose => dADP + D-Hexose 6-phosphate in the cytosol. dATP:D-hexose 6-phosphotransferase (EC 2.7.1.1, 2.7.1.2), encoded by scaffold4_size319973_18.
- dATP + Sorbitol => H+ + dADP + Sorbitol 6-phosphate in the cytosol. dATP:D-hexose 6-phosphotransferase (EC 2.7.1.1, 2.7.1.2), encoded by scaffold4_size319973_18.
- dATP + ALPHA-D-GLUCOSE => H+ + dADP + 6-O-phosphonato-alpha-D-glucopyranose in the cytosol. dATP:D-glucose 6-phosphotransferase (EC 2.7.1.1, 2.7.1.2), encoded by scaffold4_size319973_18.
- beta-D-Glucose + dATP => H+ + dADP + beta-D-Glucose 6-phosphate in the cytosol. dATP:D-glucose 6-phosphotransferase (EC 2.7.1.1, 2.7.1.2), encoded by scaffold4_size319973_18.
- D-Fructose + dATP => H+ + dADP + 6-O-phosphonato-beta-D-fructofuranose in the cytosol. dATP:D-fructose 6-phosphotransferase (EC 2.7.1.1, 2.7.1.2), encoded by scaffold4_size319973_18.
- dATP + ALPHA-D-MANNOSE => H+ + dADP + D-mannose-6-phosphate in the cytosol. dATP:D-mannose 6-phosphotransferase (EC 2.7.1.1, 2.7.1.2), encoded by scaffold4_size319973_18.
- dATP + beta-D-Mannose => H+ + dADP + D-mannose-6-phosphate in the cytosol. dATP:D-mannose 6-phosphotransferase (EC 2.7.1.1, 2.7.1.2), encoded by scaffold4_size319973_18.
- dATP + beta-D-Glucosamine => H+ + D-Glucosamine phosphate + dADP in the cytosol. dATP:D-glucosamine 6-phosphotransferase (EC 2.7.1.1, 2.7.1.2), encoded by scaffold4_size319973_18.
- H+ + Phosphoenolpyruvate + dGDP => Pyruvate + dGTP in the cytosol. dGTP:pyruvate 2-O-phosphotransferase (EC 2.7.1.40), encoded by scaffold2_size492260_241.
- H+ + Phosphoenolpyruvate + NDP => Pyruvate + NTP in the cytosol. NTP:pyruvate O2-phosphotransferase (EC 2.7.1.40), encoded by scaffold2_size492260_241.
- ATP + D-Fructose => H+ + ADP + D-fructose-6-phosphate in the cytosol. ATP:D-fructose 6-phosphotransferase (EC 2.7.1.1, 2.7.1.2), encoded by scaffold4_size319973_18.
- Phosphate + NAD + Glyceraldehyde3-phosphate <=> H+ + NADH + 1,3-Bisphospho-D-glycerate in the cytosol. D-Glyceraldehyde-3-phosphate:NAD+ oxidoreductase(phosphorylating) (EC 1.2.1.12), encoded by scaffold1_size448814_288.
- ATP + 3-Phosphoglycerate <=> ADP + 1,3-Bisphospho-D-glycerate in the cytosol. ATP:3-phospho-D-glycerate 1-phosphotransferase (EC 2.7.2.3), encoded by scaffold1_size448814_359.
- ATP + D-Mannose => H+ + ADP + D-mannose-6-phosphate in the cytosol. ATP:D-mannose 6-phosphotransferase (EC 2.7.1.1, 2.7.1.2), encoded by scaffold4_size319973_18.
- ATP + Propionate <=> ADP + Propionyl phosphate in the cytosol. ATP:propanoate phosphotransferase (EC 2.7.2.15, 2.7.2.1), encoded by scaffold5_size311984_32.
- 2-Phospho-D-glycerate <=> 3-Phosphoglycerate in the cytosol. 2-Phospho-D-glycerate 2,3-phosphomutase (EC 5.4.2.12), encoded by scaffold1_size448814_361.
- beta-D-Glucose + ATP => H+ + ADP + beta-D-Glucose 6-phosphate in the cytosol. ATP:beta-D-glucose 6-phosphotransferase (EC 2.7.1.1, 2.7.1.2), encoded by scaffold4_size319973_18.
- ATP + GLUM => H+ + ADP + D-Glucosamine phosphate in the cytosol. ATP:D-glucosamine 6-phosphotransferase (EC 2.7.1.1, 2.7.1.2), encoded by scaffold4_size319973_18.
- ATP + D-Hexose => ADP + D-Hexose 6-phosphate in the cytosol. ATP:D-hexose 6-phosphotransferase (EC 2.7.1.1, 2.7.1.2), encoded by scaffold4_size319973_18.
- ATP + Sorbitol => H+ + ADP + Sorbitol 6-phosphate in the cytosol. ATP:D-hexose 6-phosphotransferase (EC 2.7.1.1, 2.7.1.2), encoded by scaffold4_size319973_18.
- 3-Phospho-D-erythronate <=> H2O + Phosphoenol-4-deoxy-3-tetrulosonate in the cytosol. 3-Phospho-D-erythronate hydro-lyase (EC 4.2.1.11), encoded by scaffold5_size311984_173.
- ATP + D-Fructose => H+ + ADP + 6-O-phosphonato-beta-D-fructofuranose in the cytosol. ATP:D-fructose 6-phosphotransferase (EC 2.7.1.1, 2.7.1.2), encoded by scaffold4_size319973_18.
- ATP + ALPHA-D-MANNOSE => H+ + ADP + D-mannose-6-phosphate in the cytosol. ATP:D-mannose 6-phosphotransferase (EC 2.7.1.1, 2.7.1.2), encoded by scaffold4_size319973_18.
- ATP + beta-D-Mannose => H+ + ADP + D-mannose-6-phosphate in the cytosol. ATP:D-mannose 6-phosphotransferase (EC 2.7.1.1, 2.7.1.2), encoded by scaffold4_size319973_18.
- ATP + ALPHA-D-GLUCOSE => H+ + ADP + 6-O-phosphonato-alpha-D-glucopyranose in the cytosol. ATP:alpha-D-glucose 6-phosphotransferase (EC 2.7.1.1, 2.7.1.2), encoded by scaffold4_size319973_18.
- ATP + beta-D-Glucosamine => H+ + ADP + D-Glucosamine phosphate in the cytosol. ATP:D-glucosamine 6-phosphotransferase (EC 2.7.1.1, 2.7.1.2), encoded by scaffold4_size319973_18.
- ATP + FRUCTOSE => H+ + ADP + 6-O-phosphonato-beta-D-fructofuranose in the cytosol. ATP:D-fructose 6-phosphotransferase (EC 2.7.1.1, 2.7.1.2), encoded by scaffold4_size319973_18.

Subsystem: Bifidobacterium shunt